A KEGG organism pathway
Organism: Halomicrobium mukohataei JP60 (Prokaryotes > Archaea > Methanobacteriota > Halomicrobium)
Derived from the reference map by orthology, which does not show that the pathway is active here.

Reactions:
  Taurine => 5-L-Glutamyl-taurine. (5-L-Glutamyl)-peptide + Taurine <=> Peptide + 5-L-Glutamyl-taurine (R01687, EC 2.3.2.2). Catalysed by gamma-glutamyltranspeptidase / glutathione hydrolase: ggt (E5139_04745).
  L-Alanine <=> Pyruvate. L-Alanine + NAD+ + H2O <=> Pyruvate + Ammonia + NADH + H+ (R00396, EC 1.4.1.1). Catalysed by alanine dehydrogenase: E5139_08050.

The pathway described above: Taurine and hypotaurine metabolism - Halomicrobium mukohataei JP60
KEGG pathway halz00430
Class: Metabolism > Metabolism of other amino acids
